One subsystem of HOT1A3_2OrMore_nogap_model_SEED_model (wosnat/HOT1A3-model), a genome-scale metabolic model of an organism or community that the file does not name: 6 reactions and 5 genes.
The model file names no subsystems; reactions are grouped by the subsystem or pathway that their identifiers have in BiGG, VMH, KEGG or MetaCyc, so a group may be only a fragment of its pathway.

1. 3-oxo-glutaryl-[acp] methyl ester reductase, EC 1.1.1.100
   NADPH + H+ + 3-Ketoglutaryl-ACP-methyl-ester ⇌ NADP + 3-Hydroxyglutaryl-ACP-methyl-ester  (cytosol_0)
   Genes: ACZ81_RS08565

2. RXN-11477, EC 4.2.1.59
   3-Hydroxyglutaryl-ACP-methyl-ester → H2O + Enoylglutaryl-ACP-methyl-esters  (cytosol_0)
   Genes: ACZ81_RS10285 or ACZ81_RS04880

3. biotin synthase, EC 2.8.1.6
   2 S-Adenosyl-L-methionine + L-Cysteine + Dethiobiotin → L-Alanine + 2 L-Methionine + BIOT + 2 5'-Deoxyadenosine  (cytosol_0)
   Genes: ACZ81_RS06665

4. RXN-11479, EC 2.3.1.41
   Malonyl-acyl-carrierprotein- + Glutaryl-ACP-methyl-esters → CO2 + ACP + 3-Ketopimeloyl-ACP-methyl-esters  (cytosol_0)
   Genes: ACZ81_RS12335

5. 3-oxo-pimeloyl-[acp] methyl ester reductase, EC 1.1.1.100
   NADPH + H+ + 3-Ketopimeloyl-ACP-methyl-esters ⇌ NADP + 3-hydroxypimeloyl-ACP-methyl-esters  (cytosol_0)
   Genes: ACZ81_RS08565

6. RXN-11481, EC 4.2.1.59
   3-hydroxypimeloyl-ACP-methyl-esters → H2O + Enoylpimeloyl-ACP-methyl-esters  (cytosol_0)
   Genes: ACZ81_RS10285 or ACZ81_RS04880

Genes: ACZ81_RS08565, ACZ81_RS10285, ACZ81_RS04880, ACZ81_RS06665, ACZ81_RS12335

Subsystem: biotin biosynthesis I